Glycosphingolipid biosynthesis - ganglio series in Aggregatibacter actinomycetemcomitans ANH9381
Subsystem of Path2Models BMID000000140347, a genome-scale metabolic model of Aggregatibacter actinomycetemcomitans ANH9381. It holds 2 reactions and 1 gene.
The model assigns no subsystems; reactions are grouped by the KEGG pathway of their KEGG reaction, so a group may be only a fragment of its pathway. Arrows are two-way because the pipeline did not curate directions.

1. (N-Acetylneuraminyl)-galactosylglucosylceramide N-acetylgalactosaminyltransferase, EC 2.4.1.165, 2.4.1.92
   H(+) + UDP + beta-D-GalNAc-(1->4)-[alpha-Neu5Ac-(2->3)]-beta-D-Gal-(1->4)-beta-D-Glc-(1<->1')-Cer <-> UDP-N-acetyl-alpha-D-galactosamine + alpha-N-acetylneuraminyl-(2->3)-alpha-D-galactosyl-(1->4)-beta-D-glucosyl-(1<->1)-ceramide  (intracellular)
   Genes: ANH9381_1191
   KEGG R04584, R04615

2. N-Acetyl-D-galactosaminyl-(N-acetylneuraminyl)-D-galactosyl-D- glucosylceramide N-acetylhexosaminohydrolase, EC 3.2.1.52
   H2O + beta-D-GalNAc-(1->4)-[alpha-Neu5Ac-(2->3)]-beta-D-Gal-(1->4)-beta-D-Glc-(1<->1')-Cer <-> N-acetyl-D-galactosamine + alpha-N-acetylneuraminyl-(2->3)-alpha-D-galactosyl-(1->4)-beta-D-glucosyl-(1<->1)-ceramide  (intracellular)
   Genes: ANH9381_1191
   KEGG R04586, R06004